Geraniol degradation in Thermus thermophilus (strain HB27 / ATCC BAA-163 / DSM 7039)
Subsystem of Path2Models BMID000000140556, a genome-scale metabolic model of Thermus thermophilus (strain HB27 / ATCC BAA-163 / DSM 7039). It holds 5 reactions and 7 genes.
The model assigns no subsystems; reactions are grouped by the KEGG pathway of their KEGG reaction, so a group may be only a fragment of its pathway. Arrows are two-way because the pipeline did not curate directions.

1. 3-methylcrotonyl-CoA:acetyl-CoA C-acyltransferase, EC 2.3.1.16
   CoA + 5-methyl-3-oxo-4-hexenoyl-CoA ⇌ acetyl-CoA(4-) + 3-methylbut-2-enoyl-CoA  (intracellular)
   Genes: TTC0535 or TTC0623

2. 7-methyl-3-oxo-6-octenoyl-CoA:acetyl-CoA C-acyltransferase, EC 2.3.1.-, 2.3.1.16
   CoA + 7-methyl-3-oxooct-6-enoyl-CoA OK ⇌ acetyl-CoA(4-) + 5-methylhex-4-enoyl-CoA  (intracellular)
   Genes: TTC0535 or TTC0623

3. R08092, EC 1.3.99.-
   FADH2 + (2E)-5-methylhexa-2,4-dienoyl-CoA ⇌ 5-methylhex-4-enoyl-CoA + FAD  (intracellular)
   Genes: TTC0536 or TTC0779 or TTC1552

4. 3-hydroxy-5-methylhex-4-enoyl-CoA hydro-lyase, EC 4.2.1.-, 4.2.1.17
   H2O + (2E)-5-methylhexa-2,4-dienoyl-CoA ⇌ 3-hydroxy-5-methylhex-4-enoyl-CoA  (intracellular)
   Genes: TTC1768

5. 3-hydroxy-3-(4-methylpent-3-en-1-yl)glutaryl-CoA acetate-lyase (7-methyl-3-oxooct-6-enoyl-CoA-forming), EC 4.1.3.26, 4.1.3.4
   4 H(+) + acetate + 7-methyl-3-oxooct-6-enoyl-CoA OK ⇌ 4 H(+) + 3-hydroxy-3-(4-methylpent-3-en-1-yl)glutaryl-CoA(5-)  (intracellular)
   Genes: TTC1162